One subsystem of EMBL GEMs Pseudomonas massiliensis CB1, a genome-scale metabolic model of Pseudomonas massiliensis CB1: 11 reactions and 18 genes.
The model file names no subsystems; reactions are grouped by the subsystem or pathway that their identifiers have in BiGG, VMH, KEGG or MetaCyc, so a group may be only a fragment of its pathway.

- Cys-Gly + H2O → L-Cysteine + Glycine in the cytosol. Alanyl aminopeptidase (cys-gly) (EC 3.4.13.18), encoded by WP_040260643.1 or WP_040261241.1 or WP_040261925.1.
- L-Cysteine + H2O → Hydrogen sulfide + Ammonium + Pyruvate in the cytosol. Cysteine Desulfhydrase (EC 4.4.1.8), encoded by WP_040259458.1 or WP_040262225.1.
- O-Acetyl-L-serine + Hydrogen sulfide → Acetate + L-Cysteine + H+ in the cytosol. Cysteine synthase (EC 2.5.1.65), encoded by WP_040260948.1 or WP_040262081.1 or WP_040262392.1.
- L-Cysteine → L-Alanine + Sulfur in the cytosol. Cysteine desulfurase, encoded by WP_040261925.1.
- ATP + GTP + H2O + Sulfate → Adenosine 5'-phosphosulfate + GDP + Phosphate + Diphosphate in the cytosol. Sulfate adenyltransferase (EC 2.7.7.4), encoded by WP_040261493.1.
- Adenosine 5'-phosphosulfate + ATP → ADP + H+ + 3'-Phosphoadenylyl sulfate in the cytosol. Adenylyl-sulfate kinase (EC 2.7.1.25), encoded by WP_040259762.1 or WP_040262165.1.
- 3'-Phosphoadenylyl sulfate + Reduced thioredoxin → 2 H+ + Adenosine 3',5'-bisphosphate + Sulfite + Oxidized thioredoxin in the cytosol. Phosphoadenylyl-sulfate reductase (thioredoxin) (EC 1.8.4.8), encoded by WP_040260252.1.
- H2O + Adenosine 3',5'-bisphosphate → AMP + Phosphate in the cytosol. 3',5'-bisphosphate nucleotidase (EC 3.1.3.7), encoded by WP_040260204.1 or WP_084596311.1.
- Glutaredoxin (reduced) + 3'-Phosphoadenylyl sulfate → Glutaredoxin (oxidized) + 2 H+ + Adenosine 3',5'-bisphosphate + Sulfite in the cytosol. Phosphoadenylyl-sulfate reductase (glutaredoxin) (EC 1.8.4.8), encoded by WP_040260144.1 or WP_040261032.1.
- Acetyl-CoA + L-Serine ⇌ O-Acetyl-L-serine + CoA in the cytosol. Serine O-acetyltransferase (EC 2.3.1.30), encoded by WP_052469112.1.
- O-Acetyl-L-serine + Thiosulfate → Acetate + S-Sulfo-L-cysteine in the cytosol. O-acetyl-L-serine sulfhydrylase (EC 2.5.1.47), encoded by WP_040262320.1.

Subsystem: Cysteine Metabolism